Nucleotide metabolism - Chlamydia trachomatis RC-F/69
KEGG pathway ctcf01232
Organism: Chlamydia trachomatis RC-F/69 (Prokaryotes > Bacteria > Chlamydiota > Chlamydia)
Derived from the reference map by orthology, which does not show that the pathway is active here.
Class: Pathway map

Deoxyribonucleotide biosynthesis, ADP/GDP/CDP/UDP => dATP/dGTP/dCTP/dUTP (module M00053, complete in this genome)
(1) ADP => dADP. dADP + Thioredoxin disulfide + H2O <=> Thioredoxin + ADP (R02017, EC 1.17.4.1). Catalysed by ribonucleoside-diphosphate reductase alpha chain: CTRC69_04435; ribonucleoside-diphosphate reductase beta chain: CTRC69_04440.
(2) dADP <=> dATP. ATP + dADP <=> ADP + dATP (R01137, EC 2.7.4.6). Catalysed by nucleoside-diphosphate kinase: ndk (CTRC69_02670).
(3) New starting compound: GDP => dGDP. dGDP + Thioredoxin disulfide + H2O <=> GDP + Thioredoxin (R02019, EC 1.17.4.1). Catalysed by ribonucleoside-diphosphate reductase alpha chain: CTRC69_04435; ribonucleoside-diphosphate reductase beta chain: CTRC69_04440.
(4) dGDP <=> dGTP. ATP + dGDP <=> ADP + dGTP (R01857, EC 2.7.4.6). Catalysed by nucleoside-diphosphate kinase: ndk.
(5) New starting compound: CDP => dCDP. dCDP + Thioredoxin disulfide + H2O <=> Thioredoxin + CDP (R02024, EC 1.17.4.1). Catalysed by ribonucleoside-diphosphate reductase alpha chain: CTRC69_04435; ribonucleoside-diphosphate reductase beta chain: CTRC69_04440.
(6) dCDP <=> dCTP. ATP + dCDP <=> ADP + dCTP (R02326, EC 2.7.4.6). Catalysed by nucleoside-diphosphate kinase: ndk.
(7) New starting compound: UDP <=> dUDP. dUDP + Thioredoxin disulfide + H2O <=> Thioredoxin + UDP (R02018, EC 1.17.4.1). Catalysed by ribonucleoside-diphosphate reductase alpha chain: CTRC69_04435; ribonucleoside-diphosphate reductase beta chain: CTRC69_04440.
(8) dUDP <=> dUTP. ATP + dUDP <=> ADP + dUTP (R02331, EC 2.7.4.6). Catalysed by nucleoside-diphosphate kinase: ndk.

Pyrimidine ribonucleotide biosynthesis, UMP => UDP/UTP,CDP/CTP (module M00052, complete in this genome)
(1) UMP <=> UDP. ATP + UMP <=> ADP + UDP (R00158, EC 2.7.4.22). Catalysed by uridylate kinase: pyrH (CTRC69_03610).
(2) UDP <=> UTP. ATP + UDP <=> ADP + UTP (R00156, EC 2.7.4.6). Catalysed by nucleoside-diphosphate kinase: ndk.
(3) UTP => CTP. ATP + UTP + Ammonia <=> ADP + Orthophosphate + CTP (R00571, EC 6.3.4.2). Catalysed by CTP synthase: pyrG (CTRC69_00965). Alternatively: ATP + UTP + L-Glutamine + H2O <=> ADP + Orthophosphate + CTP + L-Glutamate (R00573, EC 6.3.4.2). Catalysed by CTP synthase: pyrG.
(4) CTP <=> CDP. ATP + CDP <=> ADP + CTP (R00570, EC 2.7.4.6). Catalysed by nucleoside-diphosphate kinase: ndk.

Pyrimidine deoxyribonucleotide biosynthesis, UDP => dTTP (module M00938, partly present)
(1) UDP <=> dUDP. Reaction R02018 (CTRC69_04435, CTRC69_04440), as in step 7 of module M00053.
(2) dUDP <=> dUTP. Reaction R02331 (ndk), as in step 8 of module M00053.
(3) dUTP => dUMP. dUTP + H2O <=> dUMP + Diphosphate (R02100, EC 3.6.1.23). Catalysed by dUTP diphosphatase: dut (CTRC69_01525).
(4) dUMP => dTMP. Reaction R02101 or R06613. No gene is listed for this step.
(5) dTMP => dTDP. ATP + dTMP <=> ADP + dTDP (R02094, EC 2.7.4.9). Catalysed by dTMP kinase: tmk (CTRC69_00990).
(6) dTDP <=> dTTP. ATP + dTDP <=> ADP + dTTP (R02093, EC 2.7.4.6). Catalysed by nucleoside-diphosphate kinase: ndk.

Adenine ribonucleotide degradation, AMP => Urate (module M00958, partly present)
(1) AMP => IMP. Reaction R00181. No gene is listed for this step.
(2) IMP => Inosine. IMP + H2O <=> Inosine + Orthophosphate (R01126, EC 3.1.3.5). Catalysed by 5'/3'-nucleotidase: surE (CTRC69_01140).
(3) From the substrate of step 1: AMP => Adenosine. AMP + H2O <=> Adenosine + Orthophosphate (R00183, EC 3.1.3.5). Catalysed by 5'/3'-nucleotidase: surE.
(4) Adenosine => Inosine. Adenosine + H2O <=> Inosine + Ammonia (R01560, EC 3.5.4.4). Catalysed by purine-nucleoside/S-methyl-5'-thioadenosine phosphorylase / adenosine deaminase: CTRC69_00300.
(5) Inosine <=> Hypoxanthine. Inosine + Orthophosphate <=> Hypoxanthine + alpha-D-Ribose 1-phosphate (R01863, EC 2.4.2.1). Catalysed by purine-nucleoside/S-methyl-5'-thioadenosine phosphorylase / adenosine deaminase: CTRC69_00300.
(6) Hypoxanthine => Xanthine. Reaction R01768 or R01769. No gene is listed for this step.
(7) Xanthine => Urate. Reaction R02103 or R02107. No gene is listed for this step.

Adenine ribonucleotide biosynthesis, IMP => ADP,ATP (module M00049, partly present)
(1) IMP => N6-(1,2-Dicarboxyethyl)-AMP. Reaction R01135. No gene is listed for this step.
(2) N6-(1,2-Dicarboxyethyl)-AMP => AMP. Reaction R01083. No gene is listed for this step.
(3) AMP <=> ADP. ATP + AMP <=> 2 ADP (R00127, EC 2.7.4.3). Catalysed by adenylate kinase: adk (CTRC69_00675).
(4) ADP <=> ATP. ATP + NDP <=> ADP + Nucleoside triphosphate (R00331, EC 2.7.4.6). Catalysed by nucleoside-diphosphate kinase: ndk.

Guanine ribonucleotide biosynthesis, IMP => GDP,GTP (module M00050, partly present)
(1) IMP => Xanthosine 5'-phosphate. Reaction R01130. No gene is listed for this step.
(2) Xanthosine 5'-phosphate => GMP. Reaction R01230 or R01231. No gene is listed for this step.
(3) GMP <=> GDP. ATP + GMP <=> ADP + GDP (R00332, EC 2.7.4.8). Catalysed by guanylate kinase: gmk (CTRC69_00160).
(4) GDP <=> GTP. ATP + GDP <=> ADP + GTP (R00330, EC 2.7.4.6). Catalysed by nucleoside-diphosphate kinase: ndk.

Guanine ribonucleotide degradation, GMP => Urate (module M00959, partly present)
(1) GMP => Guanosine. GMP + H2O <=> Guanosine + Orthophosphate (R01227, EC 3.1.3.5). Catalysed by 5'/3'-nucleotidase: surE.
(2) Guanosine <=> Guanine. Guanosine + Orthophosphate <=> Guanine + alpha-D-Ribose 1-phosphate (R02147, EC 2.4.2.1). Catalysed by purine-nucleoside/S-methyl-5'-thioadenosine phosphorylase / adenosine deaminase: CTRC69_00300.
(3) Guanine => Xanthine. Reaction R01676. No gene is listed for this step.
(4) Xanthine => Urate. Reaction R02103 or R02107. No gene is listed for this step.

Further reactions
* AMP => Adenine. AMP + H2O <=> Adenine + D-Ribose 5-phosphate (R00182, EC 3.2.2.4). Catalysed by AMP nucleosidase: CTRC69_04010.
* dGMP => Deoxyguanosine. dGMP + H2O <=> Deoxyguanosine + Orthophosphate (R01968, EC 3.1.3.5). Catalysed by 5'/3'-nucleotidase: surE.
* dGMP <=> dGDP. ATP + dGMP <=> ADP + dGDP (R02090, EC 2.7.4.8). Catalysed by guanylate kinase: gmk.
* UMP => Uridine. UMP + H2O <=> Uridine + Orthophosphate (R00963, EC 3.1.3.5). Catalysed by 5'/3'-nucleotidase: surE.
* CMP => Cytidine. CMP + H2O <=> Cytidine + Orthophosphate (R00511, EC 3.1.3.5). Catalysed by 5'/3'-nucleotidase: surE.
* CMP <=> CDP. ATP + CMP <=> ADP + CDP (R00512, EC 2.7.4.25). Catalysed by CMP/dCMP kinase: cmk (CTRC69_02405).
* dUMP => dUDP. ATP + dUMP <=> ADP + dUDP (R02098, EC 2.7.4.9). Catalysed by dTMP kinase: tmk.
* dUMP => Deoxyuridine. dUMP + H2O <=> Deoxyuridine + Orthophosphate (R02102, EC 3.1.3.5). Catalysed by 5'/3'-nucleotidase: surE.
* dCMP => Deoxycytidine. dCMP + H2O <=> Deoxycytidine + Orthophosphate (R01664, EC 3.1.3.5). Catalysed by 5'/3'-nucleotidase: surE.
* dCMP <=> dCDP. ATP + dCMP <=> ADP + dCDP (R01665, EC 2.7.4.25). Catalysed by CMP/dCMP kinase: cmk.
* dCTP => dUTP. dCTP + H2O <=> dUTP + Ammonia (R02325, EC 3.5.4.13). Catalysed by dCTP deaminase: dcd (CTRC69_00200).
* dTMP => Thymidine. dTMP + H2O <=> Thymidine + Orthophosphate (R01569, EC 3.1.3.5). Catalysed by 5'/3'-nucleotidase: surE.
* dTTP => dTMP. dTTP + H2O <=> dTMP + Diphosphate (R11323, EC 3.6.1.-). Catalysed by nucleoside triphosphate pyrophosphatase: CTRC69_01840.
* Adenosine <=> Adenine. Adenosine + Orthophosphate <=> Adenine + alpha-D-Ribose 1-phosphate (R01561, EC 2.4.2.1). Catalysed by purine-nucleoside/S-methyl-5'-thioadenosine phosphorylase / adenosine deaminase: CTRC69_00300.
* Xanthosine 5'-phosphate => Xanthosine. Xanthosine 5'-phosphate + H2O <=> Xanthosine + Orthophosphate (R02719, EC 3.1.3.5). Catalysed by 5'/3'-nucleotidase: surE.
* UTP => UMP. UTP + H2O <=> UMP + Diphosphate (R00662, EC 3.6.1.-). Catalysed by nucleoside triphosphate pyrophosphatase: CTRC69_01840.
* CTP => CMP. CTP + H2O <=> CMP + Diphosphate (R00515, EC 3.6.1.-). Catalysed by nucleoside triphosphate pyrophosphatase: CTRC69_01840.
* XTP => Xanthosine 5'-phosphate. XTP + H2O <=> Xanthosine 5'-phosphate + Diphosphate (R02720, EC 3.6.1.66). Catalysed by XTP/dITP diphosphohydrolase: CTRC69_03210.
* dIDP <=> dITP. ATP + dIDP <=> ADP + dITP (R03530, EC 2.7.4.6). Catalysed by nucleoside-diphosphate kinase: ndk.
* dITP => 2'-Deoxyinosine 5'-phosphate. dITP + H2O <=> 2'-Deoxyinosine 5'-phosphate + Diphosphate (R03531, EC 3.6.1.66). Catalysed by XTP/dITP diphosphohydrolase: CTRC69_03210.
* 2'-Deoxyinosine 5'-phosphate => Deoxyinosine. 2'-Deoxyinosine 5'-phosphate + H2O <=> Deoxyinosine + Orthophosphate (R12958, EC 3.1.3.5). Catalysed by 5'/3'-nucleotidase: surE.
* IDP <=> ITP. ATP + IDP <=> ADP + ITP (R00722, EC 2.7.4.6). Catalysed by nucleoside-diphosphate kinase: ndk.
* dAMP <=> dADP. ATP + dAMP <=> ADP + dADP (R01547, EC 2.7.4.3). Catalysed by adenylate kinase: adk.
* dAMP => Deoxyadenosine. dAMP + H2O <=> Deoxyadenosine + Orthophosphate (R02088, EC 3.1.3.5). Catalysed by 5'/3'-nucleotidase: surE.

Modules complete in this genome
* Pyrimidine ribonucleotide biosynthesis, UMP => UDP/UTP,CDP/CTP (M00052)
* Deoxyribonucleotide biosynthesis, ADP/GDP/CDP/UDP => dATP/dGTP/dCTP/dUTP (M00053)
